acetateanerobicNO3 (SBRG/MetPath): genome-scale metabolic model of Escherichia coli str. K-12 substr. MG1655
File acetateanerobicNO3.mat in the GitHub repository SBRG/MetPath.

The model has 2581 reactions, 1805 metabolites and 1366 genes. Metabolites by compartment: cytosol 1039, periplasm 442, extracellular space 324.

Subsystems (reactions, genes):
- Transport, Inner Membrane: 332, 248
- Exchange and demand reactions: 323, 0
- Transport, Outer Membrane Porin: 270, 7
- Glycerophospholipid Metabolism: 246, 24
- Cofactor and Prosthetic Group Biosynthesis: 219, 179
- Alternate Carbon Metabolism: 195, 178
- Nucleotide Salvage Pathway: 140, 78
- Cell Envelope Biosynthesis: 134, 53
- Inorganic Ion Transport and Metabolism: 112, 82
- Lipopolysaccharide Biosynthesis / Recycling: 71, 56
- Oxidative Phosphorylation: 52, 99
- Transport, Outer Membrane: 46, 24
- Membrane Lipid Metabolism: 41, 15
- Arginine and Proline Metabolism: 40, 41
- Murein Recycling: 38, 29
- Unassigned: 27, 34
- Purine and Pyrimidine Biosynthesis: 25, 22
- Tyrosine, Tryptophan, and Phenylalanine Metabolism: 23, 24
- tRNA Charging: 22, 24
- Glycolysis/Gluconeogenesis: 22, 33
- Threonine and Lysine Metabolism: 19, 20
- Valine, Leucine, and Isoleucine Metabolism: 16, 15
- Methionine Metabolism: 15, 15
- Murein Biosynthesis: 15, 10
- Citric Acid Cycle: 14, 22
- Glycine and Serine Metabolism: 14, 15
- Nitrogen Metabolism: 13, 16
- Cysteine Metabolism: 13, 25
- Pentose Phosphate Pathway: 12, 15
- Pyruvate Metabolism: 10, 39
- Histidine Metabolism: 10, 9
- Methylglyoxal Metabolism: 9, 8
- Alanine and Aspartate Metabolism: 9, 12
- Folate Metabolism: 9, 10
- Anaplerotic Reactions: 8, 10
- Intracellular demand: 6, 0
- Glutamate Metabolism: 6, 11
- Glyoxylate Metabolism: 4, 4
- Extracellular exchange: 1, 0